One subsystem of Path2Models BMID000000141825, a genome-scale metabolic model of Sphingobacterium sp. (strain 21): 1 reaction and 4 genes.
The model assigns no subsystems; reactions are grouped by the KEGG pathway of their KEGG reaction, so a group may be only a fragment of its pathway. Arrows are two-way because the pipeline did not curate directions.

1. Acetyl-CoA:carbon-dioxide ligase (ADP-forming), EC 6.4.1.2
   H(+) + malonyl-CoA(5-) + ADP + phosphate ⇌ acetyl-CoA(4-) + ATP + bicarbonate  (intracellular)
   Genes: Sph21_0012 or Sph21_0013 or Sph21_2237 or Sph21_3995

Subsystem: Aflatoxin biosynthesis